A KEGG organism pathway
Organism: Clostridium botulinum A ATCC 3502 (Prokaryotes > Bacteria > Clostridia > Clostridium)
Derived from the reference map by orthology, which does not show that the pathway is active here.
Only part of this genome's gene assignments is listed here.

Genes
rplA (CBO3491): large subunit ribosomal protein L1 [K02863]
rplJ (CBO3490): large subunit ribosomal protein L10 [K02864]
rplK (CBO3492): large subunit ribosomal protein L11 [K02867]
rplM (CBO3446): large subunit ribosomal protein L13 [K02871]
rplN (CBO3471): large subunit ribosomal protein L14 [K02874]
rplO (CBO3462): large subunit ribosomal protein L15 [K02876]
rplP (CBO3473): large subunit ribosomal protein L16 [K02878]
rplQ (CBO3451): large subunit ribosomal protein L17 [K02879]
rplR (CBO3465): large subunit ribosomal protein L18 [K02881]
rplS (CBO2444): large subunit ribosomal protein L19 [K02884]
rplB (CBO3477): 50S ribosomal protein L2 [K02886]
rplT (CBO3135): large subunit ribosomal protein L20 [K02887]
rplU (CBO2989): large subunit ribosomal protein L21 [K02888]
rplV (CBO3475): large subunit ribosomal protein L22 [K02890]
rplW (CBO3478): large subunit ribosomal protein L23 [K02892]
rplX (CBO3470): large subunit ribosomal protein L24 [K02895]
ctc (CBO3115): large subunit ribosomal protein L25 [K02897]
CBO3218: large subunit ribosomal protein L25 [K02897]
rpmA (CBO2987): large subunit ribosomal protein L27 [K02899]
CBO2499: large subunit ribosomal protein L28 [K02902]
rpmC (CBO3472A): large subunit ribosomal protein L29 [K02904]
rplC (CBO3480): large subunit ribosomal protein L3 [K02906]
rpmD (CBO3463): large subunit ribosomal protein L30 [K02907]
rpmE (CBO0135): large subunit ribosomal protein L31 [K02909]
rpmF (CBO2457): large subunit ribosomal protein L32 [K02911]
rpmG (CBO3495): large subunit ribosomal protein L33 [K02913]
rpmH (CBO3648): large subunit ribosomal protein L34 [K02914]
rpmI (CBO3136): large subunit ribosomal protein L35 [K02916]
rpmJ (CBO3456): large subunit ribosomal protein L36 [K02919]
rplD (CBO3479): large subunit ribosomal protein L4 [K02926]
rplE (CBO3469): large subunit ribosomal protein L5 [K02931]
rplF (CBO3466): large subunit ribosomal protein L6 [K02933]
rplL (CBO3489): large subunit ribosomal protein L7/L12 [K02935]
rplI (CBO3622): large subunit ribosomal protein L9 [K02939]
rpsA (CBO1159): small subunit ribosomal protein S1 [K02945]
CBO1807: Composite protein include: 4-hydroxy-3-methylbut-2-enyl diphosphate reductase (N-terminus) and an RNA-associated domain (C-terminus) [K02945]
rpsJ (CBO3481): small subunit ribosomal protein S10 [K02946]
rpsK (CBO3454): small subunit ribosomal protein S11 [K02948]
rpsL (CBO3485): small subunit ribosomal protein S12 [K02950]
rpsM (CBO3455): small subunit ribosomal protein S13 [K02952]
rpsN (CBO3468): small subunit ribosomal protein S14 [K02954]
rpsO (CBO2414): small subunit ribosomal protein S15 [K02956]
rpsP (CBO2448): small subunit ribosomal protein S16 [K02959]
rpsQ (CBO3472): small subunit ribosomal protein S17 [K02961]
rpsR (CBO3626): small subunit ribosomal protein S18 [K02963]
rpsS (CBO3476): small subunit ribosomal protein S19 [K02965]
rpsB (CBO2435): small subunit ribosomal protein S2 [K02967]
rpsT (CBO2967): small subunit ribosomal protein S20 [K02968]
rpsU (CBO2953): small subunit ribosomal protein S21 [K02970]
rpsC (CBO3474): small subunit ribosomal protein S3 [K02982]
rpsD (CBO3405): small subunit ribosomal protein S4 [K02986]
rpsD (CBO3453): small subunit ribosomal protein S4 [K02986]
rpsE (CBO3464): small subunit ribosomal protein S5 [K02988]
rpsF (CBO3628): small subunit ribosomal protein S6 [K02990]
rpsG (CBO3484): small subunit ribosomal protein S7 [K02992]
rpsH (CBO3467): small subunit ribosomal protein S8 [K02994]
rpsI (CBO3445): small subunit ribosomal protein S9 [K02996]
CBO3486: large subunit ribosomal protein L7A [K07590]

The pathway described above: Ribosome - Clostridium botulinum A ATCC 3502
KEGG pathway cbo03010
Class: Genetic Information Processing > Translation
